1357_or_mb1_mdr_rdr_dp_mb2_lib_bz_fix (JorgeAEP/JorgeEspejel_MasterThesis): Aromatic Compounds Degradation, B Ketoadipate pathway
Organism: an organism or community that the file does not name
12 reactions and 20 genes.
The model file names no subsystems; reactions are grouped by the subsystem or pathway that their identifiers have in BiGG, VMH, KEGG or MetaCyc, so a group may be only a fragment of its pathway.

- 4-Hydroxybenzoate + H+ + NADPH + O2 -> 3,4-Dihydroxybenzoate + H2O + NADP+ in the cytosol. 4 hydroxybenzoate NADPHoxygen oxidoreductase  3 hydroxylating (EC 1.14.13.2, 1.14.13.33), encoded by DGOLGJ_01069.
- 3,4-Dihydroxybenzoate + O2 -> Cis,cis-Butadiene-1,2,4-tricarboxylate + 2 H+ in the cytosol. Protocatechuate 3 4 dioxygenase (EC 1.13.11.3), encoded by DGOLGJ_00683 and DGOLGJ_00684.
- H+ + Cis,cis-Butadiene-1,2,4-tricarboxylate -> 4-Carboxymuconolactone in the cytosol. 3 carboxy cis cis muconate cycloisomerase (EC 5.5.1.2), encoded by DGOLGJ_00859.
- H+ + 4-Carboxymuconolactone -> CO2 + 5-Oxo-4,5-dihydrofuran-2-acetate in the cytosol. 4-CARBOXYMUCONOLACTONE-DECARBOXYLASE-RXN (EC 4.1.1.44), encoded by DGOLGJ_00857 or DGOLGJ_02492.
- Mucolactone <-> 5-Oxo-4,5-dihydrofuran-2-acetate in the cytosol. Mucolactone isomerase (EC 5.3.3.4), encoded by DGOLGJ_02053.
- 5-Oxo-4,5-dihydrofuran-2-acetate + H2O -> 3-Oxoadipate + H+ in the cytosol. 3-oxoadipate enol-lactone hydrolase (EC 3.1.1.24), encoded by DGOLGJ_00858.
- 3-Oxoadipate + Succinyl-CoA -> 3-Oxoadipyl-CoA + Succinate in the cytosol. 3-oxoadipate CoA-transferase (EC 2.8.3.6), no gene assigned.
- Benzoate + H+ + NADH + O2 -> Cis-1,2-Dihydroxycyclohexa-3,5-diene-1-carboxylate + NAD+ in the cytosol. Benzoate 1,2-dioxygenase (EC 1.14.12.10), encoded by (DGOLGJ_00688 and DGOLGJ_00689 and DGOLGJ_00690) or (DGOLGJ_02641 and DGOLGJ_02642 and DGOLGJ_02815).
- Cis-1,2-Dihydroxycyclohexa-3,5-diene-1-carboxylate + NAD+ -> Catechol + CO2 + NADH in the cytosol. 1,2-dihydrodihydroxybenzoate dehydrogenase (EC 1.3.1.25), encoded by DGOLGJ_00691.
- Catechol + O2 -> Cis,cis-Muconate + 2 H+ in the cytosol. Catechol 1,2-dioxygenase; (EC 1.13.11.1), encoded by DGOLGJ_00976 or DGOLGJ_02052.
- Cis,cis-Muconate + H+ <-> Mucolactone in the cytosol. Muconate cycloisomerase (EC 5.5.1.1), encoded by DGOLGJ_02054.
- H+ + NADH + O2 + Vanillate -> 3,4-Dihydroxybenzoate + Formaldehyde + H2O + NAD+ in the cytosol. Vanillateoxygen oxidoreductase  demethylating (EC 1.14.13.82), encoded by DGOLGJ_01986 and DGOLGJ_02059.

Genes: DGOLGJ_00857, DGOLGJ_02492, DGOLGJ_01069, DGOLGJ_00688, DGOLGJ_00689, DGOLGJ_00690, DGOLGJ_02641, DGOLGJ_02642, DGOLGJ_02815, DGOLGJ_00691, DGOLGJ_00976, DGOLGJ_02052, DGOLGJ_02054, DGOLGJ_00859, DGOLGJ_02053, DGOLGJ_00858, DGOLGJ_00683, DGOLGJ_00684, DGOLGJ_01986, DGOLGJ_02059